One subsystem of model (segrelab/GEM-atcc27126), a genome-scale metabolic model of an organism or community that the file does not name: 6 reactions and 9 genes.
The model file names no subsystems; reactions are grouped by the subsystem or pathway that their identifiers have in BiGG, VMH, KEGG or MetaCyc, so a group may be only a fragment of its pathway.

1. thiosulfate:cyanide sulfurtranserase, EC 2.8.1.1
   HCN + H2S2O3 <=> H+ + Sulfite + Thiocyanate  (cytosol)
   Genes: MASE_RS00325
   Rhea 16882, 16884; KEGG R01931; MetaNetX MNXR138187

2. Sulfite:oxygen oxidoreductase, EC 1.8.3.1
   H2O + O2 + Sulfite => H2O2 + Sulfate + H+  (cytosol)
   Genes: MASE_RS17990
   Rhea 24603, 24601; KEGG R00533; MetaNetX MNXR104649

3. hydrogen-sulfide:NADP+ oxidoreductase, EC 1.8.2.2, 1.8.1.2
   3 NADPH + 3 H+ + Sulfite => 3 H2O + 3 NADP + H2S  (cytosol)
   Genes: MASE_RS15795 and MASE_RS15800
   Rhea 13803, 13804; KEGG R00858; MetaNetX MNXR104650

4. 3'-Phospho-5'-adenylyl sulfate 3'-phosphohydrolase, EC 3.1.3.7
   H2O + 3-phosphoadenylylsulfate => Phosphate + APS  (cytosol)
   Genes: MASE_RS18995
   KEGG R00508; MetaNetX MNXR96322

5. AMP,sulfite:thioredoxin-disulfide oxidoreductase(adenosine-5'-phosphosulfate-forming), EC 1.8.4.10
   APS + trdrd => AMP + H+ + Sulfite + trdox  (cytosol)
   Genes: MASE_RS15790
   Rhea 21979; KEGG R07176; MetaNetX MNXR95901

6. adenosine 3',5'-bisphosphate,sulfite:oxidized-thioredoxin oxidoreductase (3'-phosphoadenosine-5'-phosphosulfate -forming), EC 1.8.4.8
   3-phosphoadenylylsulfate + trdrd => Adenosine 3-5-bisphosphate + H+ + Sulfite + trdox  (cytosol)
   Genes: (MASE_RS10225 and MASE_RS05855 and MASE_RS02035) or MASE_RS15790
   KEGG R02021; MetaNetX MNXR102376

Subsystem: Sulfur metabolism